Cardiolipin Biosynthesis CL(14:0/14:1(11Z)/14:1(9Z)/26:1(11Z)) (SMP0007444, PW008302)

Organism: Saccharomyces cerevisiae
Category: Metabolite Pathway / Metabolic

Reactions
1. Hydrogen Ion + Glycerone phosphate + NADPH => NADP + Glycerol 3-phosphate
2. (2E)-Hexadecenoyl-CoA + Glycerol 3-phosphate => Coenzyme A + 1-palmitoylglycerol 3-phosphate; catalyst: Glycerol-3-phosphate O-acyltransferase (GPT2, SCT1)
3. Palmityl-CoA + 1-palmitoylglycerol 3-phosphate => Coenzyme A + PA(14:0/14:1(11Z)); catalyst: oleoyl-CoA: lysophosphatidate acyltransferase (LOA1, ALE1, TGL4, SLC1, TGL5)
4. Transport: PA(14:0/14:1(11Z)) [Mitochondrial Outer Membrane] => PA(14:0/14:1(11Z)) [Inner Membrane]; transporter: Ups1/Mdm35p heterodimer (UPS1, MDM35)
5. Transport: PA(14:0/14:1(11Z)) [Endoplasmic Reticulum] => PA(14:0/14:1(11Z)) [Mitochondrial Outer Membrane]; transporter: ERMES COMPLEX (MMM1, MDM12, MDM10, MDM34)
6. PA(14:0/14:1(11Z)) + Cytidine triphosphate + Hydrogen Ion => CDP-DG(14:0/14:1(11Z)) + Pyrophosphate; catalyst: Phosphatidate cytidylyltransferase (CDS1, TAM41); EC 2.7.7.41
7. CDP-DG(14:0/14:1(11Z)) + Glycerol 3-phosphate => Cytidine monophosphate + PGP(16:0/16:0) + Hydrogen Ion; catalyst: CDP-diacylglycerol--glycerol-3-phosphate 3-phosphatidyltransferase (PGS1); EC 2.7.8.5
8. Water + PGP(16:0/16:0) => PG(16:0/16:0) + Phosphate; catalyst: Phosphatidylglycerophosphatase GEP4, mitochondrial (GEP4); EC 3.1.3.27
9. PG(16:0/16:0) + CDP-DG(14:1(9Z)/26:1(11Z)) => Cytidine monophosphate + CL(14:0/14:1(11Z)/14:1(9Z)/26:1(11Z)) + Hydrogen Ion; catalyst: Cardiolipin synthase (CMP-forming) (CRD1); EC 2.7.8.41
10. CL(14:0/14:1(11Z)/14:1(9Z)/26:1(11Z)) => CL(14:0/14:1(11Z)/14:1(9Z)/26:1(11Z)) (the change is not specified)
11. CL(14:0/14:1(11Z)/14:1(9Z)/26:1(11Z)) => 1-MLCL(0:0/16:0/16:0/16:0); catalyst: lipase Cldp1 (CENPK1137D_3078)
12. 1-MLCL(0:0/16:0/16:0/16:0) => 2-MLCL(16:0/16:0/16:0/0:0)
13. 2-MLCL(16:0/16:0/16:0/0:0) => 2-MLCL(16:0/16:0/16:0/0:0) (the change is not specified)
14. 2-MLCL(16:0/16:0/16:0/0:0) => CL(14:0/14:1(11Z)/14:1(9Z)/26:1(11Z)); catalyst: transacylase Taz1p (CENPK1137D_1833)

Proteins
Glycerol-3-phosphate O-acyltransferase 2 (GPT2, P36148); Glycerol-3-phosphate O-acyltransferase 1 (SCT1, P32784); acyl-CoA:lyso-phospholipid acyltransferase (ALE1, Q08548); Probable 1-acyl-sn-glycerol-3-phosphate acyltransferase (SLC1, P33333); Lipase 4 (TGL4, P36165); Lysophosphatidic acid:oleoyl-CoA acyltransferase 1 (LOA1, Q06508); Lipase 5 (TGL5, Q12043); CDP-diacylglycerol--glycerol-3-phosphate 3-phosphatidyltransferase (PGS1, P25578); Phosphatidate cytidylyltransferase, mitochondrial (TAM41, P53230); Phosphatidylglycerophosphatase GEP4, mitochondrial (GEP4, P38812); Protein UPS1, mitochondrial (UPS1, Q05776); Mitochondrial distribution and morphology protein 34 (MDM34, P53083); Phosphatidate cytidylyltransferase (CDS1, P38221); Mitochondrial distribution and morphology protein 35 (MDM35, O60200); Maintenance of mitochondrial morphology protein 1 (MMM1, P41800); Mitochondrial distribution and morphology protein 10 (MDM10, P18409); Mitochondrial distribution and morphology protein 12 (MDM12, Q92328); Cardiolipin synthase (CMP-forming) (CRD1, Q07560); lipase Cldp1 (CENPK1137D_3078, N1P9W4); transacylase Taz1p (CENPK1137D_1833, N1NWI7)

Metabolites
(2E)-Hexadecenoyl-CoA; 1-MLCL(0:0/16:0/16:0/16:0); 1-palmitoylglycerol 3-phosphate; 2-MLCL(16:0/16:0/16:0/0:0); CDP-DG(14:0/14:1(11Z)); CDP-DG(14:1(9Z)/26:1(11Z)); CL(14:0/14:1(11Z)/14:1(9Z)/26:1(11Z)); Coenzyme A; Cytidine monophosphate; Cytidine triphosphate; Glycerol 3-phosphate; Glycerone phosphate; Hydrogen Ion; NADP; NADPH; PA(14:0/14:1(11Z)); PG(16:0/16:0); PGP(16:0/16:0); Palmityl-CoA; Phosphate; Pyrophosphate; Water

Description
The biosynthesis of cardiolipin (CL) begins in the endoplasmic reticulum. Glycerone phosphate interacts with an NADPH resulting in the release of NADP and glycerol 3-phosphate. Glycerol 3-phosphate reacts with glycerol-3-phosphate O-acyltransferase resulting in the release of 1-acyl-sn-glycerol 3-phosphate (lysophosphatidic acid or LysoPA). The resulting compound reacts with an acyl-CoA via lysophosphatidate acyltransferase, resulting in the release of a phosphatidic acid (PA or 1,2-diacyl-sn-glycerol 3-phosphate). Phosphatidic acid is transported to the mitochondrial outer membrane. Once in, it gets transported into the mitochondrial inner membrane. The phosphatidic acid reacts with cytidine triphosphate through a phosphatidate cytidyltransferase resulting in the release of a CDP-diacylglycerol (CDP-DG). The resulting compound reacts with a glycerol 3-phosphate through a CDP-diacylglycerol-glycerol-3-phosphate 3-phosphatidyltransferase resulting in the release of cytidine monophosphate and phosphatidylglycerophosphate (PGP). PGP reacts with phosphatidylglycerophosphatase GEP4 resulting in the release of phosphatidylglycerol (PG). PG reacts with a CDP-DG through a cardiolipin synthase resulting in the release of CL and cytidine monophosphate. Cardiolipin remodelling begins with the removal of an acyl chain to form 1-monolysocardiolipin (1-MLCL) via the lipase Cld1p. This is followed by the enzyme Taz1p transferring an acyl chain from a phospholipid (e.g. phosphatidylcholine) to reform cardiolipin.

References
PMID 8196651, PMID 7961476, PMID 15210723, PMID 7476212, PMID 8789261, PMID 9169874, PMID 11544256, PMID 8196765, PMID 24374639, PMID 7608137, PMID 1332308, PMID 8972579, PMID 8203164